Pathway: Quorum sensing - Escherichia coli APEC O1 (APEC)
KEGG pathway ecv02024
Organism: Escherichia coli APEC O1 (APEC) (Prokaryotes > Bacteria > Enterobacteria > Escherichia)
Genes are placed on KEGG's reference pathway by orthology. The organism may not use every step.
Class: Cellular Processes > Cellular community - prokaryotes

Interactions and regulation (reference wiring, genes placed by orthology)
  qseC activates ygiX, kdpE and yfhA by phosphorylation.
  ygiX induces expression of flhD and flhC.
  yfhK activates yfhA by phosphorylation.
  luxS is linked to R-THMF (relation type not given).
  sdiA induces expression of gadB/gadA and xasA.
  crp induces expression of yjbK.

Genes
  luxS (APECO1_3834): S-ribosylhomocysteinase [K07173; EC 4.4.1.21]
  hfq (APECO1_2219): RNA-binding protein Hfq [K03666]
  trpE (APECO1_425): anthranilate synthase component I [K01657; EC 4.1.3.27]
  aroG (APECO1_1334): 3-deoxy-D-arabinoheptulosonate-7-phosphate synthase [K01626; EC 2.5.1.54]
  aroF (APECO1_3932): phospho-2-dehydro-3-deoxyheptonate aldolase, Tyr-sensitive [K01626; EC 2.5.1.54]
  aroH (APECO1_780): 3-deoxy-D-arabino-heptulosonate-7-phosphate synthase, tryptophan repressible [K01626; EC 2.5.1.54]
  APECO1_O1CoBM134: conserved hypothetical protein [K01626; EC 2.5.1.54]
  qseC (APECO1_3395): sensor protein QseC [K07645; EC 2.7.13.3]
  ygiX (APECO1_3396): transcriptional regulatory protein QseB [K07666]
  yfhK (APECO1_3975): putative sensor-like histidine kinase YfhK [K07711; EC 2.7.13.3]
  yfhA (APECO1_3977): putative DNA-binding response regulator in two-component system [K07715]
  flhD (APECO1_940): transcriptional activator FlhD [K02403]
  flhC (APECO1_939): flagellar transcriptional activator FlhC [K02402]
  kdpE (APECO1_1373): KDP operon transcriptional regulatory protein kdpE [K07667]
  sdiA (APECO1_957): DNA-binding transcriptional activator [K07782]
  gadB (APECO1_2931): glutamate decarboxylase B, PLP-dependent [K01580; EC 4.1.1.15]
  gadA (APECO1_621): glutamate decarboxylase alpha [K01580; EC 4.1.1.15]
  xasA (APECO1_620): amino acid antiporter [K20265]
  ydcS (APECO1_582): putative ABC transporter periplasmic binding protein YdcS precursor [K02055]
  APECO1_585: putative transport system permease protein [K02053]
  ydcU (APECO1_584): hypothetical ABC transporter permease protein YdcU [K02054]
  ydcT (APECO1_583): hypothetical ABC transporter ATP-binding protein YdcT [K02052]
  livJ (APECO1_2999): Leu/Ile/Val-binding protein precursor [K01999]
  livK (APECO1_3001): leucine transporter subunit [K01999]
  livH (APECO1_3002): high-affinity branched-chain amino acid transport system permease protein LivH [K01997]
  livM (APECO1_3003): leucine/isoleucine/valine transporter subunit LivM [K01998]
  livG (APECO1_3004): LivG, ATP-binding component of high-affinity branched-chain amino acid transport system [K01995]
  livF (APECO1_3005): ATP-binding component of leucine transport LivF [K01996]
  rcsA (APECO1_990): positive regulator for ctr capsule biosynthesis, positive transcription factor [K07781]
  yciR (APECO1_444): conserved hypothetical protein [K14051; EC 3.1.4.52]
  fadD (APECO1_863): long chain fatty acid CoA-ligase [K01897; EC 6.2.1.3]
  crp (APECO1_3098): DNA-binding transcriptional dual regulator [K10914]
  yjbK (APECO1_2424): putative zinc uptake regulation protein [K09823]
  ribA (APECO1_437): GTP cyclohydrolase II [K01497; EC 3.5.4.25]
  ribD (APECO1_1596): bifunctional pyrimidine deaminase/reductase [K11752; EC 3.5.4.26, 1.1.1.193]
  APECO1_1078: conserved hypothetical protein [K09936]
  ydcZ (APECO1_588): conserved hypothetical protein [K09936]
  yohG (APECO1_4411): putative channel/filament protein [K18139]
  APECO1_451: putative outer membrane channel protein [K18139]
  etsC (APECO1_O1CoBM199): EtsC [K18139]
  oppA (APECO1_358): periplasmic oligopeptide-binding protein precursor [K15580]
  mppA (APECO1_483): periplasmic murein peptide-binding protein precursor [K15580]
  oppB (APECO1_359): oligopeptide transport permease protein [K15581]
  oppC (APECO1_360): oligopeptide transporter subunit [K15582]
  oppD (APECO1_361): oligopeptide transport ATP-binding protein OppD [K15583]
  oppF (APECO1_362): oligopeptide transport ATP-binding protein OppF [K10823]
  APECO1_2373: putative ABC transporter, periplasmic oligo-dipeptide/nickel binding protein [K02035]
  ygiS (APECO1_3399): putative transporter subunit, periplasmic-binding component [K02035]
  yddR (APECO1_2374): putative ABC transporter permease protein YddR [K02033]
  yddQ (APECO1_2375): putative ABC transporter permease protein YddQ [K02034]
  yddP (APECO1_2376): putative ABC transporter transporter, ATP-binding protein [K02031]
  yddO (APECO1_2377): putative ABC transporter ATP-binding protein YddO [K02032]
  yidC (APECO1_2754): inner membrane protein translocase component YidC [K03217]
  secE (APECO1_2491): preprotein translocase SecE subunit [K03073]
  secG (APECO1_3257): putative export membrane protein [K03075]
  prlA (APECO1_3148): putative ATPase subunit of translocase [K03076]
  yajC (APECO1_1603): conserved hypothetical protein [K03210]
  secA (APECO1_1888): translocase [K03070; EC 7.4.2.8]
  ftsY (APECO1_2989): cell division protein FtsY [K03110]
  secB (APECO1_2846): protein-export protein SecB [K03071]
  ffh (APECO1_3923): signal recognition particle (SRP) component with 4.5S RNA (ffs) [K03106; EC 3.6.5.4]
